One subsystem of SRR9222236.asm1 (Gibbons-Lab/2021_microbiome_course_data), a genome-scale metabolic model of an organism or community that the file does not name: 3 reactions and 3 genes.
The model file names no subsystems; reactions are grouped by the subsystem or pathway that their identifiers have in BiGG, VMH, KEGG or MetaCyc, so a group may be only a fragment of its pathway.

1. Salicin 6-phosphate glucohydrolase
   H2O + Salicin 6-phosphate <=> 2-(Hydroxymethyl)phenol + Beta D glucose 6 phosphate  (cytosol)
   Genes: k79_68_105

2. Glyceraldehyde-3-phosphate dehydrogenase
   Glyceraldehyde 3-phosphate + Nicotinamide adenine dinucleotide + Phosphate => 3-Phospho-D-glyceroyl phosphate + Nicotinamide adenine dinucleotide - reduced + H+  (cytosol)
   Genes: k79_32_85

3. Phosphofructokinase (s7p)
   ATP + Sedoheptulose 7-phosphate => ADP + Sedoheptulose 1,7-bisphosphate + H+  (cytosol)
   Genes: k79_39_12

Genes: k79_68_105, k79_32_85, k79_39_12

Subsystem: Energy Production and Conversion